Stanieria-Cyanosphaera (paromita98/RECONSTRUCTION-OF-GENOME-SCALE-METABOLIC-MODEL): chlorogenic acid biosynthesis I
Organism: Stanieria cyanosphaera
6 reactions and 2 genes.

- ATP + CoA + 4-Coumarate -> PPi + H+ + AMP + 4-Coumaroyl-CoA in the cytosol. 4-Coumarate:CoA ligase (AMP-forming) (EC 6.2.1.12), encoded by NC_019748_1_2945471_2947585.
- ATP + CoA + Caffeate -> PPi + H+ + AMP + Caffeoyl-CoA in the cytosol. Caffeate:CoA ligase (AMP-forming) (EC 6.2.1.12), encoded by NC_019748_1_2945471_2947585.
- ATP + CoA + Ferulate -> PPi + H+ + AMP + Feruloyl-CoA in the cytosol. Ferulate:CoA ligase (AMP-forming) (EC 6.2.1.34), encoded by NC_019748_1_245794_247245 or NC_019748_1_2945471_2947585.
- ATP + CoA + Sinapate -> PPi + H+ + AMP + Sinapoyl-CoA in the cytosol. Sinapate:CoA ligase (AMP-forming) (EC 6.2.1.12), encoded by NC_019748_1_2945471_2947585.
- ATP + CoA + (E)-Cinnamate -> PPi + H+ + AMP + Cinnamoyl-CoA in the cytosol. trans-Cinnamate:CoA ligase (AMP-forming) (EC 6.2.1.12), encoded by NC_019748_1_2945471_2947585.
- ATP + CoA + 5-Hydroxyferulate -> PPi + AMP + 5-Hydroxyferuloyl-CoA in the cytosol. 4-coumarate:CoA ligase (AMP-forming) (EC 6.2.1.12), encoded by NC_019748_1_2945471_2947585.